output_orthofinder_from_sf301 (PaulineGHG/aucomana): CDP-diacylglycerol biosynthesis I
Organism: an organism or community that the file does not name
3 reactions and 3 genes.

1. glycerol-3-phosphate acyltransferase
   an acyl-CoA + sn-glycerol 3-phosphate → a 1-acyl-sn-glycerol 3-phosphate + CoA  (cytosol)
   Genes: ECIAI1_4271

2. 1-acyl-sn-glycerol-3-phosphate acyltransferase
   an acyl-CoA + a 1-acyl-sn-glycerol 3-phosphate → a 1,2-diacyl-sn-glycerol 3-phosphate + CoA  (cytosol)
   Genes: ECIAI1_3166

3. CDP-diglyceride synthetase
   H+ + CTP + a 1,2-diacyl-sn-glycerol 3-phosphate → a CDP-diacylglycerol + diphosphate  (cytosol)
   Genes: ECIAI1_0174